One subsystem of SRR9220567.asm1 (Gibbons-Lab/2021_microbiome_course_data), a genome-scale metabolic model of an organism or community that the file does not name: 9 reactions and 8 genes.
The model file names no subsystems; reactions are grouped by the subsystem or pathway that their identifiers have in BiGG, VMH, KEGG or MetaCyc, so a group may be only a fragment of its pathway.

- 4 Hydroxyphenylacetic acid C8H8O3 + H+ + NADH + O2 -> 3-4-Dihydroxyphenylacetate + H2O + NAD+ in the cytosol. 4 hydroxyphenylacetate 3 monooxygenase nadh (EC 1.14.14.9), encoded by k141_419_72. Rhea 16681, 16682; KEGG R02698; MetaNetX MNXR137947.
- 3-4-Dihydroxyphenylacetate + O2 -> 2-Hydroxy-5-carboxymethylmuconate-Semialdehyde + H+ in the cytosol. 3 4 dihydroxyphenylacetate 2 3 dioxygenase (EC 1.13.11.15), encoded by k141_338_2. Rhea 15633, 15634; KEGG R03303; MetaNetX MNXR94835.
- 2-Hydroxy-5-carboxymethylmuconate-Semialdehyde + H2O + NAD+ -> 5-Carboxymethyl-2-hydroxymuconate + 2 H+ + NADH in the cytosol. 4 carboxy 2 hydroxymuconate 6 semialdehyde dehydrogenase (EC 1.1.1.312, 1.2.1.60), encoded by k141_338_1 or k141_73_32. Rhea 15681, 15682; KEGG R04418; MetaNetX MNXR94997.
- 5-Carboxymethyl-2-hydroxymuconate -> 5-Carboxy-2-oxohept-3-enedioate in the cytosol. 5 carboxymethyl 2 hydroxymuconate delta isomerase (EC 5.3.3.10), encoded by k141_338_3. KEGG R04379; MetaNetX MNXR142618.
- 5-Carboxy-2-oxohept-3-enedioate + H+ -> 2-Hydroxyhepta-2-4-dienedioate + CO2 in the cytosol. 5 carboxy 2 oxohept 3 enedioate decarboxylation, encoded by k141_524_38. MetaNetX MNXR142617.
- 2-Hydroxyhepta-2-4-dienedioate + H2O -> 4-Hydroxy-2-ketopimelate in the cytosol. 2hh24dd hydratase, encoded by k141_261_19. MetaNetX MNXR94799.
- 4-Hydroxy-2-ketopimelate -> Pyruvate + Succinic semialdehyde in the cytosol. 4h2kpi Lyase (EC 4.1.2.52), encoded by k141_223_28. Rhea 25788, 25789; KEGG R01645; MetaNetX MNXR95000.
- 4-Hydroxyphenylacetate + H+ + NADH + O2 -> 3-4-Dihydroxyphenylacetate + H2O + NAD+ in the cytosol. 4 hydroxyphenylacetate 3 monooxygenase nadh (EC 1.14.14.9), encoded by k141_419_72. MetaNetX MNXR95019.
- 3-4-Dihydroxyphenylacetate + O2 -> 2-Hydroxy-5-carboxymethylmuconate-Semialdehyde + H+ in the cytosol. 3 4 dihydroxyphenylacetate 2 3 dioxygenase (EC 1.13.11.15), encoded by k141_338_2. Rhea 15633, 15634; KEGG R03303; MetaNetX MNXR94835.

Genes: k141_261_19, k141_338_2, k141_223_28, k141_419_72, k141_338_1, k141_73_32, k141_338_3, k141_524_38

Subsystem: 4 hydroxyphenylacetate catabolism